test_dfba_model (Halo-GEM): genome-scale metabolic model of an organism that the file does not name

The model has 4828 reactions, 3871 metabolites and 1354 genes. Metabolites by compartment: cytosol 3366, periplasm 390, extracellular space 77, unstated 38.

Subsystems (reactions, genes):
- Reactions with no subsystem: 2016, 418
- Cofactor and Prosthetic Group Biosynthesis: 220, 140
- Nucleotide Salvage Pathway: 212, 63
- Cell Envelope Biosynthesis: 183, 42
- Glycerophospholipid Metabolism: 177, 18
- Transport, Inner Membrane: 153, 123
- Alternate Carbon Metabolism: 123, 79
- Exchange and demand reactions: 113, 0
- Membrane Lipid Metabolism: 104, 20
- Arginine and Proline Metabolism: 56, 37
- Inorganic Ion Transport and Metabolism: 45, 37
- Murein Biosynthesis: 40, 11
- Purine and Pyrimidine Biosynthesis: 37, 20
- Tyrosine, Tryptophan, and Phenylalanine Metabolism: 34, 16
- Threonine and Lysine Metabolism: 31, 16
- Unassigned: 29, 23
- Citric Acid Cycle: 28, 16
- Lipopolysaccharide Biosynthesis / Recycling: 28, 27
- Valine, Leucine, and Isoleucine Metabolism: 26, 12
- Murein Recycling: 26, 20
- Glycine and Serine Metabolism: 25, 13
- Transport, Outer Membrane: 24, 12
- Oxidative Phosphorylation: 23, 40
- Glycolysis/Gluconeogenesis: 22, 15
- tRNA charging: 22, 19
- Alanine and Aspartate Metabolism: 21, 9
- Cysteine Metabolism: 18, 17
- Methionine Metabolism: 16, 13
- Pentose Phosphate Pathway: 15, 8
- Pyruvate Metabolism: 15, 7
- Anaplerotic Reactions: 15, 10
- Methylglyoxal Metabolism: 12, 9
- cob(II)yrinate a,c-diamide biosynthesis II (late cobalt incorporation): 12, 9
- palmitate biosynthesis II (bacteria and plant cytoplasm): 12, 3
- peptidoglycan maturation (meso-diaminopimelate containing): 11, 8
- Folate Metabolism: 10, 10
- Histidine Metabolism: 10, 8
- Glutamate Metabolism: 10, 6
- L-lysine degradation II (L-pipecolate pathway);L-lysine biosynthesis IV;L-lysine degradation V;L-lysine biosynthesis V;L-lysine degradation XI (mammalian): 10, 4
- dissimilatory sulfate reduction II (to thiosulfate);dissimilatory sulfate reduction I (to hydrogen sufide));assimilatory sulfate reduction III;assimilatory sulfate reduction II;sulfate activation for sulfonation;sulfite oxidation III: 10, 4
- phenylacetate degradation I (aerobic): 10, 7
- L-lysine degradation I;L-lysine degradation X;L-lysine degradation IV;L-lysine degradation III: 10, 4
- molybdenum cofactor biosynthesis: 9, 7
- uracil degradation I (reductive): 9, 4
- thymine degradation: 9, 4
- limonene degradation III (to perillate): 9, 8
- 2-oxoglutarate decarboxylation to succinyl-CoA: 9, 4
- Fe(II) oxidation;aerobic respiration I (cytochrome c);aerobic respiration II (cytochrome c) (yeast);arsenite oxidation I (respiratory): 9, 8
- pyruvate decarboxylation to acetyl CoA: 9, 6
- urea degradation II: 8, 3
- putrescine degradation V: 8, 3
- L-homocysteine biosynthesis: 8, 3
- propane degradation II;propane degradation I: 8, 3
- palmitoleate biosynthesis I (from (5Z)-dodec-5-enoate): 8, 4
- 2-oxoisovalerate decarboxylation to isobutanoyl-CoA: 8, 3
- Fe(II) oxidation: 8, 3
- acrylate degradation: 8, 3
- L-valine degradation I: 7, 5
- L-leucine degradation I: 7, 5
- proline betaine degradation: 7, 3
- Biomass and maintenance functions: 6, 4
- Metabolite Repair: 6, 1
- tRNA-uridine 2-thiolation and selenation (bacteria): 6, 5
- nicotine degradation IV;nicotine degradation II (pyrrolidine pathway): 6, 2
- Entner-Doudoroff pathway I;glycolysis III (from glucose);gluconeogenesis I;glycerol degradation to butanol;glycolysis I (from glucose 6-phosphate);sucrose biosynthesis I (from photosynthesis);Bifidobacterium shunt;heterolactic fermentation;glycolysis II (from fructose 6-phosphate);superpathway of glucose and xylose degradation;gluconeogenesis III;formaldehyde assimilation III (dihydroxyacetone cycle);glycolysis IV (plant cytosol): 6, 2
- (5Z)-dodecenoate biosynthesis II;(5Z)-dodecenoate biosynthesis I: 6, 5
- 8-amino-7-oxononanoate biosynthesis I: 6, 4
- N6-L-threonylcarbamoyladenosine37-modified tRNA biosynthesis: 6, 4
- fatty acid elongation -- saturated: 6, 4
- oxalate degradation VI;oxalate degradation III;formate oxidation to CO2;purine nucleobases degradation II (anaerobic);purine nucleobases degradation I (anaerobic): 6, 2
- (S)-lactate fermentation to propanoate, acetate and hydrogen;pyruvate fermentation to propanoate I;glycerol-3-phosphate to fumarate electron transfer;hydrogen to fumarate electron transfer;reductive TCA cycle II;incomplete reductive TCA cycle;reductive TCA cycle I;mixed acid fermentation;NADH to fumarate electron transfer;TCA cycle VI (Helicobacter): 6, 2
- indolmycin biosynthesis;indole-3-acetate biosynthesis I: 6, 2
- L-isoleucine degradation I: 6, 2
- ketolysis;TCA cycle VI (Helicobacter): 6, 2
- Glyoxylate Metabolism: 5, 3
- Nitrogen Metabolism: 5, 4
- L-histidine biosynthesis: 5, 2
- myo-inositol degradation I: 5, 4
- L-lysine degradation I;L-lysine degradation X;L-lysine degradation IV: 5, 4
- cis-vaccenate biosynthesis: 5, 5
- glycerol-3-phosphate to cytochrome bo oxidase electron transfer;D-lactate to cytochrome bo oxidase electron transfer;pyruvate to cytochrome bo oxidase electron transfer;NADH to cytochrome bo oxidase electron transfer II;NADH to cytochrome bo oxidase electron transfer I;proline to cytochrome bo oxidase electron transfer;succinate to cytochrome bo oxidase electron transfer: 5, 4
- TCA cycle III (animals);aerobic respiration I (cytochrome c);aerobic respiration II (cytochrome c) (yeast);aerobic respiration III (alternative oxidase pathway);succinate to cytochrome bd oxidase electron transfer;succinate to cytochrome bo oxidase electron transfer: 5, 4
- oleandomycin activation/inactivation: 5, 4
- Transport, Outer Membrane Porin: 4, 2
- UDP-N-acetylmuramoyl-pentapeptide biosynthesis III (meso-diaminopimelate containing);UDP-N-acetylmuramoyl-pentapeptide biosynthesis I (meso-diaminopimelate containing): 4, 3
- anhydromuropeptides recycling I;anhydromuropeptides recycling II: 4, 4
- 5-oxo-L-proline metabolism;gamma-glutamyl cycle: 4, 3
- 4-oxopentanoate degradation: 4, 3
- putrescine biosynthesis II;L-arginine degradation IV (arginine decarboxylase/agmatine deiminase pathway): 4, 3
- glycine betaine degradation I;creatinine degradation I;creatinine degradation II: 4, 3
- glycolate and glyoxylate degradation I;glycolate and glyoxylate degradation III;glycolate and glyoxylate degradation II: 4, 3
- aerobic respiration III (alternative oxidase pathway): 4, 3
- glycine cleavage: 4, 2
- 4-nitrophenol degradation I: 4, 2
- L-serine biosynthesis II;formaldehyde assimilation I (serine pathway): 4, 1
- oleate beta-oxidation: 3, 1
- queuosine biosynthesis III (queuosine salvage);queuosine biosynthesis I (de novo): 3, 3
- 5-(methoxycarbonylmethoxy)uridine biosynthesis: 3, 3
- prodigiosin biosynthesis: 3, 1
- L-cysteine biosynthesis VII (from S-sulfo-L-cysteine): 3, 2
- proline to cytochrome bo oxidase electron transfer: 3, 2
- L-arginine degradation IX (arginine:pyruvate transaminase pathway);L-arginine degradation VIII (arginine oxidase pathway): 3, 2
- cardiolipin biosynthesis I: 3, 2
- 3-hydroxy-L-homotyrosine biosynthesis: 3, 2
- L-histidine degradation III;L-histidine degradation VI;L-histidine degradation II;L-histidine degradation I: 3, 3
- L-lysine degradation V: 3, 2
- peptidoglycan biosynthesis I (meso-diaminopimelate containing): 3, 2
- anhydromuropeptides recycling II: 3, 3
- reactive oxygen species degradation;ethylene biosynthesis III (microbes);superoxide radicals degradation: 3, 2
- L-glutamate degradation V (via hydroxyglutarate): 3, 2
- S-methyl-5-thio-alpha-D-ribose 1-phosphate degradation I: 3, 2
- ethylene biosynthesis II (microbes);L-proline degradation;L-arginine degradation I (arginase pathway): 3, 2
- ubiquinol-8 biosynthesis (prokaryotic);ubiquinol-8 biosynthesis (eukaryotic): 3, 3
- jasmonic acid biosynthesis: 3, 1
- urate conversion to allantoin III: 3, 2
- 2-hydroxypenta-2,4-dienoate degradation: 3, 2
- ectoine biosynthesis: 3, 2
- prenylated FMNH2 biosynthesis: 3, 3
- nicotine degradation II (pyrrolidine pathway): 3, 2
- ectoine degradation: 3, 3
- methanofuran biosynthesis: 3, 2
- ethylmalonyl-CoA pathway;(R)- and (S)-3-hydroxybutanoate biosynthesis (engineered);polyhydroxybutanoate biosynthesis;acetyl-CoA fermentation to butanoate II: 3, 2
- methylthiopropanoate degradation I (cleavage): 3, 2
- octanoyl-[acyl-carrier protein] biosynthesis (mitochondria, yeast);myristate biosynthesis (mitochondria);palmitate biosynthesis II (bacteria and plant cytoplasm): 3, 2
- oleate biosynthesis IV (anaerobic): 3, 1
- gliotoxin biosynthesis: 3, 2
- myristate biosynthesis (mitochondria);(5Z)-dodecenoate biosynthesis I;palmitate biosynthesis II (bacteria and plant cytoplasm): 3, 2
- lipoate biosynthesis and incorporation IV (yeast): 3, 1
- phytate degradation I: 3, 2
- putrescine degradation IV;putrescine degradation V;putrescine degradation I: 3, 2
- fatty acid biosynthesis initiation (bacteria and plants);biotin-carboxyl carrier protein assembly;candicidin biosynthesis;glyoxylate assimilation;3-hydroxypropanoate cycle;3-hydroxypropanoate/4-hydroxybutanate cycle: 3, 2
- Fe(II) oxidation;aerobic respiration I (cytochrome c);aerobic respiration III (alternative oxidase pathway);NADH to cytochrome bo oxidase electron transfer I;NADH to cytochrome bd oxidase electron transfer I;NAD/NADH phosphorylation and dephosphorylation: 3, 2
- nitrate reduction IX (dissimilatory);nitrate reduction VIII (dissimilatory);nitrate reduction III (dissimilatory): 3, 2
- hydrogen sulfide biosynthesis II (mammalian): 3, 2
- heme a biosynthesis: 3, 2
- L-ornithine biosynthesis II;GABA shunt;L-glutamate biosynthesis II;L-glutamate degradation X: 3, 1
- NAD phosphorylation and dephosphorylation;NAD phosphorylation and transhydrogenation: 3, 2
- Bifidobacterium shunt;Calvin-Benson-Bassham cycle;Rubisco shunt;pentose phosphate pathway (non-oxidative branch);formaldehyde assimilation III (dihydroxyacetone cycle);formaldehyde assimilation II (assimilatory RuMP Cycle);pentose phosphate pathway (partial): 2, 1
- GDP-mannose biosynthesis;beta-(1,4)-mannan degradation;L-ascorbate biosynthesis I (L-galactose pathway);mannitol biosynthesis;1,5-anhydrofructose degradation;beta-1,4-D-mannosyl-N-acetyl-D-glucosamine degradation;D-mannose degradation;mannitol degradation II: 2, 1
- L-ornithine degradation II (Stickland reaction): 2, 1
- (R)- and (S)-3-hydroxybutanoate biosynthesis (engineered): 2, 1
- pyruvate fermentation to butanoate: 2, 1
- D-sorbitol degradation I: 2, 1
- D-serine metabolism;vancomycin resistance II: 2, 1
- Bifidobacterium shunt;Calvin-Benson-Bassham cycle;Rubisco shunt;pentose phosphate pathway (non-oxidative branch);formaldehyde assimilation III (dihydroxyacetone cycle);formaldehyde assimilation II (assimilatory RuMP Cycle): 2, 1
- pyruvate fermentation to butanol I: 2, 1
- N-end rule pathway II (prokaryotic): 2, 1
- putrescine degradation II: 2, 2
- pyoverdine I biosynthesis;rhizobactin 1021 biosynthesis;baumannoferrin biosynthesis;ectoine degradation;norspermidine biosynthesis;ectoine biosynthesis: 2, 1
- xylitol degradation: 2, 1
- 10,13-epoxy-11-methyl-octadecadienoate biosynthesis: 2, 2
- bisucaberin biosynthesis: 2, 1
- arabidopyrone biosynthesis: 2, 1
- thiazole biosynthesis I (facultative anaerobic bacteria): 2, 2
- glyoxylate assimilation;3-hydroxypropanoate cycle;3-hydroxypropanoate/4-hydroxybutanate cycle;propanoyl-CoA degradation II;beta-alanine biosynthesis II: 2, 1
- 2-aminoethylphosphonate degradation I: 2, 1
- flavin biosynthesis III (fungi);flavin biosynthesis II (archaea);flavin biosynthesis I (bacteria and plants): 2, 2
- curcumin degradation: 2, 2
- type I lipoteichoic acid biosynthesis (S. aureus);cardiolipin biosynthesis II;cardiolipin biosynthesis III;phosphatidylglycerol biosynthesis I (plastidic);phosphatidylglycerol biosynthesis II (non-plastidic);cardiolipin biosynthesis I: 2, 2
- lyngbyatoxin biosynthesis: 2, 1
- aliphatic glucosinolate biosynthesis, side chain elongation cycle: 2, 1
- methylerythritol phosphate pathway I;methylerythritol phosphate pathway II: 2, 1
- ferrichrome A biosynthesis;L-leucine degradation I: 2, 1
- 3-hydroxypropanoate cycle: 2, 1
- 5-aminoimidazole ribonucleotide biosynthesis I;superpathway of 5-aminoimidazole ribonucleotide biosynthesis;5-aminoimidazole ribonucleotide biosynthesis II: 2, 2
- N-end rule pathway I (prokaryotic): 2, 1
- choline degradation I;glycine betaine biosynthesis I (Gram-negative bacteria): 2, 1
- L-proline biosynthesis III (from L-ornithine);L-ornithine degradation II (Stickland reaction);L-Ndelta-acetylornithine biosynthesis;L-citrulline biosynthesis;L-ornithine biosynthesis II;L-arginine degradation I (arginase pathway);L-arginine degradation VI (arginase 2 pathway);L-proline biosynthesis II (from arginine): 2, 1
- cob(II)yrinate a,c-diamide biosynthesis II (late cobalt incorporation);cob(II)yrinate a,c-diamide biosynthesis I (early cobalt insertion);siroheme biosynthesis;factor 430 biosynthesis: 2, 2
- trans-zeatin biosynthesis: 2, 1
- chorismate biosynthesis from 3-dehydroquinate;gallate biosynthesis;quinate degradation II;quinate degradation I: 2, 1
- 4-chlorocatechol degradation;chlorosalicylate degradation: 2, 1
- putrescine biosynthesis II;spermidine biosynthesis III;putrescine biosynthesis I;arginine dependent acid resistance;L-arginine degradation IV (arginine decarboxylase/agmatine deiminase pathway);L-arginine degradation III (arginine decarboxylase/agmatinase pathway): 2, 1
- streptomycin biosynthesis;myo-inositol degradation II;myo-, chiro- and scyllo-inositol degradation;myo-inositol degradation I: 2, 1
- nicotinate degradation III: 2, 2
- purine ribonucleosides degradation: 2, 1
- 2-chloroacrylate degradation I: 2, 2
- pyridoxal 5'-phosphate biosynthesis I: 2, 2
- bis(guanylyl molybdenum cofactor) biosynthesis: 2, 1
- 2,5-xylenol and 3,5-xylenol degradation;L-isoleucine biosynthesis II: 2, 1
- PRPP biosynthesis: 2, 1
- pyrroloquinoline quinone biosynthesis: 2, 2
- phenolphthiocerol biosynthesis: 2, 1
- fatty acid salvage: 2, 2
- detoxification of reactive carbonyls in chloroplasts: 2, 1
- superpathway of pyrimidine deoxyribonucleotides de novo biosynthesis (E. coli): 2, 1
- glycine biosynthesis II;glycine cleavage: 2, 1
- lipoprotein posttranslational modification: 2, 2
- hydrogen production VI;hydrogen production VIII;L-glutamate degradation VII (to butanoate);superpathway of fermentation (Chlamydomonas reinhardtii);hydrogen production III: 2, 1
- pyruvate fermentation to hexanol (engineered): 2, 2
- biotin biosynthesis from 8-amino-7-oxononanoate II: 2, 1
- thiosulfate oxidation I (to tetrathionate): 2, 1
- L-methionine biosynthesis II (plants);L-methionine biosynthesis I;L-methionine biosynthesis III;S-adenosyl-L-methionine cycle I;S-adenosyl-L-methionine cycle II: 2, 1
- thiazole biosynthesis I (facultative anaerobic bacteria);thiazole biosynthesis II (aerobic bacteria): 2, 2
- 4-aminobutanoate degradation IV;L-glutamate degradation IV: 2, 1
- L-lysine fermentation to acetate and butanoate: 2, 1
- CDP-diacylglycerol biosynthesis III: 2, 1
- octanoyl-[acyl-carrier protein] biosynthesis (mitochondria, yeast);palmitate biosynthesis II (bacteria and plant cytoplasm): 2, 1
- L-homomethionine biosynthesis: 2, 1
- clavulanate biosynthesis: 2, 1
- photosynthesis light reactions: 2, 1
- D-threitol degradation: 2, 1
- staphylopine biosynthesis: 2, 1
- pyruvate fermentation to acetone;L-lysine fermentation to acetate and butanoate: 2, 1
- ethylmalonyl-CoA pathway;acetyl-CoA fermentation to butanoate II: 2, 1
- streptomycin biosynthesis;CDP-4-dehydro-3,6-dideoxy-D-glucose biosynthesis: 2, 1
- 2-aminoethylphosphonate degradation II;2-aminoethylphosphonate degradation I: 2, 1
- phenylacetate degradation I (aerobic);benzoyl-CoA degradation I (aerobic): 2, 1
- fermentation to 2-methylbutanoate;L-isoleucine degradation I: 2, 1
- TCA cycle III (animals);TCA cycle V (2-oxoglutarate:ferredoxin oxidoreductase);methylaspartate cycle;TCA cycle II (plants and fungi);TCA cycle I (prokaryotic);partial TCA cycle (obligate autotrophs);TCA cycle VII (acetate-producers);TCA cycle IV (2-oxoglutarate decarboxylase);reductive TCA cycle II;reductive TCA cycle I;ethylene biosynthesis V (engineered);glyoxylate cycle;L-glutamine biosynthesis III;mixed acid fermentation;TCA cycle VI (Helicobacter): 2, 1
- L-arginine biosynthesis III (via N-acetyl-L-citrulline);L-arginine biosynthesis II (acetyl cycle);L-ornithine biosynthesis I: 2, 1
- TCA cycle V (2-oxoglutarate:ferredoxin oxidoreductase);methylaspartate cycle;TCA cycle I (prokaryotic);partial TCA cycle (obligate autotrophs);TCA cycle VII (acetate-producers);TCA cycle IV (2-oxoglutarate decarboxylase);reductive TCA cycle I;NAD/NADP-NADH/NADPH cytosolic interconversion (yeast);ethylene biosynthesis V (engineered);L-glutamine biosynthesis III;mixed acid fermentation;TCA cycle VI (Helicobacter): 2, 1
- reductive acetyl coenzyme A pathway I (homoacetogenic bacteria);carbon tetrachloride degradation II: 2, 1
- folate transformations I;formaldehyde oxidation VII (THF pathway);formate assimilation into 5,10-methylenetetrahydrofolate;folate transformations III (E. coli);folate transformations II (plants);tetrahydrofolate salvage from 5,10-methenyltetrahydrofolate;purine nucleobases degradation I (anaerobic);purine nucleobases degradation II (anaerobic);reductive acetyl coenzyme A pathway I (homoacetogenic bacteria);L-histidine degradation III: 2, 2
- folate transformations I;formaldehyde oxidation VII (THF pathway);formate assimilation into 5,10-methylenetetrahydrofolate;folate transformations III (E. coli);folate transformations II (plants);purine nucleobases degradation II (anaerobic);reductive acetyl coenzyme A pathway I (homoacetogenic bacteria): 2, 2
- tetrahydrofolate salvage from 5,10-methenyltetrahydrofolate;5-aminoimidazole ribonucleotide biosynthesis I: 2, 1
- phosphopantothenate biosynthesis I: 2, 1
- folate transformations I;photorespiration;folate transformations III (E. coli);folate transformations II (plants): 2, 3
- folate transformations I;formaldehyde assimilation I (serine pathway);photorespiration;folate transformations III (E. coli);folate polyglutamylation;glycine betaine degradation II (mammalian);folate transformations II (plants);purine nucleobases degradation II (anaerobic);glycine biosynthesis I;glycine betaine degradation I: 2, 2
- inosine-5'-phosphate biosynthesis I;inosine-5'-phosphate biosynthesis II: 2, 1
- 4-aminobutanoate degradation III: 2, 1
- formaldehyde oxidation II (glutathione-dependent): 2, 1
- glucosylglycerol biosynthesis;CDP-diacylglycerol biosynthesis II;CDP-diacylglycerol biosynthesis III;CDP-diacylglycerol biosynthesis I: 2, 1
- L-proline biosynthesis III (from L-ornithine);L-ornithine degradation II (Stickland reaction);L-proline biosynthesis I (from L-glutamate);L-arginine degradation VI (arginase 2 pathway);L-proline biosynthesis II (from arginine): 2, 1
- N-hydroxy-L-pipecolate biosynthesis;L-lysine degradation II (L-pipecolate pathway);L-lysine degradation V: 2, 1
- 4-nitrophenol degradation II: 2, 1
- L-lysine biosynthesis I;L-lysine biosynthesis VI;L-lysine biosynthesis III;L-lysine biosynthesis II: 2, 1
- tetrahydropteridine recycling: 2, 1
- tRNA Charging: 1, 1
- 2-amino-3-carboxymuconate semialdehyde degradation to 2-hydroxypentadienoate;2-aminophenol degradation;2-amino-3-carboxymuconate semialdehyde degradation to glutaryl-CoA: 1, 1
- glycerophosphodiester degradation: 1, 1
- (S)-lactate fermentation to propanoate, acetate and hydrogen;gluconeogenesis II (Methanobacterium thermoautotrophicum);incomplete reductive TCA cycle;gluconeogenesis III;Methanobacterium thermoautotrophicum biosynthetic metabolism: 1, 1
- L-selenocysteine biosynthesis II (archaea and eukaryotes);L-selenocysteine biosynthesis I (bacteria): 1, 1
- syringate degradation;gallate degradation II;methylgallate degradation;protocatechuate degradation I (meta-cleavage pathway): 1, 1
- adenosylcobinamide-GDP biosynthesis from cobyrinate a,c-diamide;superpathway of adenosylcobalamin salvage from cobinamide II;adenosylcobinamideGDP salvage from cobinamide II: 1, 1
- autoinducer CAI-1 biosynthesis: 1, 1
- chitin derivatives degradation: 1, 1
- homocysteine and cysteine interconversion: 1, 1
- 1,2-propanediol biosynthesis from lactate (engineered): 1, 1
- staphyloxanthin biosynthesis: 1, 1
- dTDP-4-O-demethyl-beta-L-noviose biosynthesis: 1, 1
- type I lipoteichoic acid biosynthesis (S. aureus);CDP-diacylglycerol biosynthesis II;CDP-diacylglycerol biosynthesis III;CDP-diacylglycerol biosynthesis I: 1, 1
- L-tryptophan degradation XI (mammalian, via kynurenine);L-tryptophan degradation I (via anthranilate): 1, 1
- S-methyl-5'-thioadenosine degradation I: 1, 1
- pyruvate fermentation to hexanol (engineered);pyruvate fermentation to butanol II (engineered): 1, 1
- L-tryptophan degradation to 2-amino-3-carboxymuconate semialdehyde;3-hydroxy-4-methyl-anthranilate biosynthesis II;3-hydroxy-4-methyl-anthranilate biosynthesis I;L-tryptophan degradation XI (mammalian, via kynurenine);L-tryptophan degradation I (via anthranilate): 1, 1
- 3-methylthiopropanoate biosynthesis: 1, 1
- type I lipoteichoic acid biosynthesis (S. aureus);phosphatidate metabolism, as a signaling molecule: 1, 1
- GDP-mannose biosynthesis;L-ascorbate biosynthesis I (L-galactose pathway): 1, 1
- methylerythritol phosphate pathway I: 1, 1
- phenazine-1-carboxylate biosynthesis: 1, 1
- guanylyl molybdenum cofactor biosynthesis: 1, 1
- coenzyme B/coenzyme M regeneration I (methanophenazine-dependent): 1, 1
- urate conversion to allantoin I;urate conversion to allantoin III;urate conversion to allantoin II: 1, 1
- N-acetyl-D-galactosamine degradation;D-galactosamine and N-acetyl-D-galactosamine degradation: 1, 1
- acyl-CoA hydrolysis: 1, 1
- L-lactaldehyde degradation (aerobic): 1, 2
- sulfoquinovosyl diacylglycerol biosynthesis: 1, 1
- monoacylglycerol metabolism (yeast): 1, 1
- 8-amino-7-oxononanoate biosynthesis III: 1, 1
- CDP-4-dehydro-3,6-dideoxy-D-glucose biosynthesis: 1, 1
- oleate beta-oxidation;oleate beta-oxidation (thioesterase-dependent, yeast): 1, 1
- thiazole biosynthesis II (aerobic bacteria): 1, 1
- TCA cycle III (animals);TCA cycle II (plants and fungi);L-glutamine biosynthesis III: 1, 1
- 5-methylbenzimidazolyl adenosylcobamide biosynthesis from adenosylcobinamide-GDP: 1, 1
- L-tyrosine degradation I: 1, 1
- 6-gingerol analog biosynthesis (engineered);octane oxidation: 1, 1
- phosphatidylcholine biosynthesis VI: 1, 1
- ubiquinol-8 biosynthesis (prokaryotic): 1, 1
- adenosine nucleotides degradation III: 1, 1
- 2-amino-3-carboxymuconate semialdehyde degradation to 2-hydroxypentadienoate;2-amino-3-carboxymuconate semialdehyde degradation to glutaryl-CoA;2-nitrobenzoate degradation I: 1, 1
- L-alanine degradation IV: 1, 1
- detoxification of reactive carbonyls in chloroplasts;traumatin and (Z)-3-hexen-1-yl acetate biosynthesis: 1, 1
- sulfoquinovose degradation I: 1, 1
- 2-amino-3-carboxymuconate semialdehyde degradation to 2-hydroxypentadienoate;2-aminophenol degradation;2-amino-3-carboxymuconate semialdehyde degradation to glutaryl-CoA;2-nitrobenzoate degradation I: 1, 1
- felinine and 3-methyl-3-sulfanylbutan-1-ol biosynthesis;glutathione-mediated detoxification I;L-methionine biosynthesis II (plants);L-methionine biosynthesis I;D-serine degradation;L-tryptophan degradation II (via pyruvate);purine nucleobases degradation II (anaerobic);L-cysteine degradation II;glycine betaine degradation I;L-serine degradation: 1, 1
- NADH repair: 1, 1
- isopropanol biosynthesis (engineered): 1, 1
- L-lysine degradation II (L-pipecolate pathway);L-lysine degradation V: 1, 1
- D-xylose degradation III;D-xylose degradation V;D-xylose degradation IV: 1, 1
- S-methyl-5-thio-alpha-D-ribose 1-phosphate degradation I;S-methyl-5-thio-alpha-D-ribose 1-phosphate degradation II: 1, 1
- sulfide oxidation III (to sulfite);sulfide oxidation IV (mitochondria);sulfur oxidation I (aerobic): 1, 1
- anhydromuropeptides recycling I;UDP-N-acetyl-D-glucosamine biosynthesis I: 1, 1
- adenosine nucleotides degradation I: 1, 1
- propanoyl-CoA degradation II;acrylate degradation;beta-alanine biosynthesis II: 1, 1
- 3,8-divinyl-chlorophyllide a biosynthesis I (aerobic, light-dependent);3,8-divinyl-chlorophyllide a biosynthesis III (aerobic, light independent);3,8-divinyl-chlorophyllide a biosynthesis II (anaerobic): 1, 1
- glyphosate degradation II: 1, 1
- dipicolinate biosynthesis;3-dehydroquinate biosynthesis II (archaea);L-methionine biosynthesis IV (archaea);L-lysine biosynthesis I;grixazone biosynthesis;L-lysine biosynthesis VI;L-lysine biosynthesis III;L-lysine biosynthesis II;norspermidine biosynthesis;spermidine biosynthesis II;L-homoserine biosynthesis;ectoine biosynthesis: 1, 1
- L-tryptophan degradation to 2-amino-3-carboxymuconate semialdehyde;2-nitrobenzoate degradation I;L-tryptophan degradation XII (Geobacillus);L-tryptophan degradation XI (mammalian, via kynurenine): 1, 1
- limonene degradation IV (anaerobic): 1, 1
- fructose degradation: 1, 1
- di-trans,poly-cis-undecaprenyl phosphate biosynthesis: 1, 1
- inosine-5'-phosphate biosynthesis III;inosine-5'-phosphate biosynthesis I: 1, 1
- 4-amino-2-methyl-5-diphosphomethylpyrimidine biosynthesis: 1, 1
- 3,8-divinyl-chlorophyllide a biosynthesis I (aerobic, light-dependent);3,8-divinyl-chlorophyllide a biosynthesis III (aerobic, light independent);superpathway of heme b biosynthesis from uroporphyrinogen-III;heme b biosynthesis I (aerobic): 1, 1
- Kdo8N transfer to lipid IVA: 1, 1
- glutaminyl-tRNAgln biosynthesis via transamidation: 1, 1
- L-methionine degradation II;hypoglycin biosynthesis;L-threonine degradation I;L-isoleucine biosynthesis I (from threonine): 1, 1
- cob(II)yrinate a,c-diamide biosynthesis I (early cobalt insertion): 1, 1
- CMP-8-amino-3,8-dideoxy-D-manno-octulosonate biosynthesis;CMP-3-deoxy-D-manno-octulosonate biosynthesis: 1, 1
- tetramethylpyrazine degradation: 1, 1
- allantoin degradation to glyoxylate III;allantoin degradation to glyoxylate I: 1, 1
- aminopropanol phosphate biosynthesis I: 1, 1
- tRNA-uridine 2-thiolation and selenation (bacteria);tRNA-uridine 2-thiolation (thermophilic bacteria);tRNA-uridine 2-thiolation (yeast mitochondria);tRNA-uridine 2-thiolation (mammalian mitochondria);tRNA-uridine 2-thiolation (cytoplasmic);molybdenum cofactor biosynthesis;thiazole biosynthesis I (facultative anaerobic bacteria);thiazole biosynthesis II (aerobic bacteria);L-alanine biosynthesis III: 1, 1
- gentisate degradation I;5-nitroanthranilate degradation: 1, 1
- alcaligin biosynthesis;putrebactin biosynthesis: 1, 1
- 4-nitrophenol degradation II;2,4,5-trichlorophenoxyacetate degradation: 1, 1
- tRNA charging;tetrapyrrole biosynthesis I (from glutamate): 1, 1
- mannosylglycerate biosynthesis I: 1, 1
- L-lysine biosynthesis V: 1, 1
- acetan biosynthesis;xanthan biosynthesis: 1, 1
- androstenedione degradation: 1, 1
- ethanol degradation IV: 1, 1
- cis-zeatin biosynthesis: 1, 1
- L-lysine degradation V;L-lysine degradation VI: 1, 1
- tabtoxinine-beta-lactam biosynthesis: 1, 1
- dipicolinate biosynthesis;L-lysine biosynthesis I;L-lysine biosynthesis VI;L-lysine biosynthesis III;L-lysine biosynthesis II: 1, 1
- allantoin degradation to ureidoglycolate II (ammonia producing);allantoin degradation to glyoxylate II: 1, 1
- D-xylose degradation III;D-xylose degradation V;D-xylose degradation IV;ethylene glycol biosynthesis (engineered): 1, 1
- 2,2'-dihydroxybiphenyl degradation;2-amino-3-carboxymuconate semialdehyde degradation to 2-hydroxypentadienoate;2-aminophenol degradation;2-nitrobenzoate degradation I;2,3-dihydroxybenzoate degradation;4-amino-3-hydroxybenzoate degradation;catechol degradation to 2-hydroxypentadienoate II;protocatechuate degradation III (para-cleavage pathway);3-chlorocatechol degradation III (meta pathway);orthanilate degradation: 1, 1
- 3,3'-thiodipropanoate degradation: 1, 1
- adenosine nucleotides degradation II: 1, 1
- tetrapyrrole biosynthesis I (from glutamate): 1, 1
- glutarate degradation;L-lysine degradation I: 1, 1
- bisucaberin biosynthesis;desferrioxamine E biosynthesis;desferrioxamine B biosynthesis: 1, 1
- L-lysine degradation I;L-lysine degradation X;cadaverine biosynthesis;bisucaberin biosynthesis;desferrioxamine E biosynthesis;desferrioxamine B biosynthesis;lupanine biosynthesis;aminopropylcadaverine biosynthesis: 1, 1
- NAD salvage pathway III (to nicotinamide riboside);pyridine nucleotide cycling (plants): 1, 1
- sucrose degradation I (sucrose phosphotransferase);sucrose degradation VII (sucrose 3-dehydrogenase);sucrose degradation III (sucrose invertase);heterolactic fermentation;sucrose degradation II (sucrose synthase);sucrose degradation IV (sucrose phosphorylase);mannitol cycle;D-sorbitol degradation I: 1, 1
- 5,6-dimethylbenzimidazole biosynthesis I (aerobic): 1, 1
- C4 photosynthetic carbon assimilation cycle, PEPCK type;C4 photosynthetic carbon assimilation cycle, NADP-ME type;C4 photosynthetic carbon assimilation cycle, NAD-ME type;formaldehyde assimilation I (serine pathway);gluconeogenesis II (Methanobacterium thermoautotrophicum);partial TCA cycle (obligate autotrophs);reductive TCA cycle I;ethylene biosynthesis V (engineered);Methanobacterium thermoautotrophicum biosynthetic metabolism;CO2 fixation into oxaloacetate (anaplerotic);L-glutamine biosynthesis III;mixed acid fermentation: 1, 1
- ajmaline and sarpagine biosynthesis: 1, 1
- glutarate degradation: 1, 1
- lupulone and humulone biosynthesis: 1, 1
- adenosine deoxyribonucleotides de novo biosynthesis II: 1, 1
- myristate biosynthesis (mitochondria);oleate biosynthesis IV (anaerobic);palmitate biosynthesis II (bacteria and plant cytoplasm): 1, 1
- glyphosate degradation I: 1, 1
- phthiocerol biosynthesis: 1, 1
- mevalonate degradation;L-leucine degradation I;ketogenesis: 1, 1
- benzoyl-CoA degradation III (anaerobic): 1, 1
- biotin-carboxyl carrier protein assembly;glyoxylate assimilation;3-hydroxypropanoate cycle;3-hydroxypropanoate/4-hydroxybutanate cycle: 1, 1
- 3-hydroxypropanoate/4-hydroxybutanate cycle: 1, 1
- UDP-N-acetylmuramoyl-pentapeptide biosynthesis III (meso-diaminopimelate containing): 1, 1
- inosine 5'-phosphate degradation;adenosine nucleotides degradation I: 1, 1
- [2Fe-2S] iron-sulfur cluster biosynthesis: 1, 1
- 4-hydroxyphenylacetate degradation: 1, 1
- assimilatory sulfate reduction II: 1, 1
- plastoquinol-9 biosynthesis I;vitamin E biosynthesis (tocopherols);L-tyrosine degradation I: 1, 1
- mono-trans, poly-cis decaprenyl phosphate biosynthesis: 1, 1
- guanosine deoxyribonucleotides de novo biosynthesis II: 1, 1
- 2-methylcitrate cycle II;L-isoleucine biosynthesis IV;2-methylcitrate cycle I;beta-alanine biosynthesis II: 1, 1
- gondoate biosynthesis (anaerobic): 1, 1
- biotin-carboxyl carrier protein assembly: 1, 1
- terminal olefins biosynthesis II: 1, 1
- acyl carrier protein activation;acyl carrier protein metabolism: 1, 1
- palmitoleate biosynthesis I (from (5Z)-dodec-5-enoate);palmitoleate biosynthesis II (plants and bacteria): 1, 1
- UDP-N-acetyl-alpha-D-galactosaminuronate biosynthesis;UDP-2,3-diacetamido-2,3-dideoxy-alpha-D-mannuronate biosynthesis: 1, 1
- superpathway of (Kdo)2-lipid A biosynthesis: 1, 1
- guaiacylglycerol-beta-guaiacyl ether degradation: 1, 1
- L-threonine degradation V;2-oxobutanoate degradation I: 1, 1
- galactitol degradation;lactose and galactose degradation I;N-acetyl-D-galactosamine degradation;D-galactosamine and N-acetyl-D-galactosamine degradation: 1, 1
- L-isoleucine biosynthesis II: 1, 1
- lipoate biosynthesis and incorporation I: 1, 1
- (8E,10E)-dodeca-8,10-dienol biosynthesis: 1, 1
- L-arginine biosynthesis IV (archaebacteria): 1, 1
- biotin biosynthesis from 8-amino-7-oxononanoate II;biotin biosynthesis from 8-amino-7-oxononanoate I: 1, 1
- D-xylose degradation III;D-xylose degradation V;D-galactarate degradation II;D-glucarate degradation II;D-glucuronate degradation II;D-galacturonate degradation II;D-arabinose degradation III;trans-4-hydroxy-L-proline degradation II: 1, 1
- adenosylcobinamide-GDP biosynthesis from cobyrinate a,c-diamide: 1, 1
- ADP-L-glycero-beta-D-manno-heptose biosynthesis: 1, 1
- nitrate reduction VIIIb (dissimilatory);NADH to cytochrome bo oxidase electron transfer II;NADH to cytochrome bd oxidase electron transfer II;aerobic respiration II (cytochrome c) (yeast);NAD/NADP-NADH/NADPH mitochondrial interconversion (yeast): 1, 1
- myo-inositol biosynthesis: 1, 1
- nitrate reduction VIIIb (dissimilatory): 1, 1
- L-arginine biosynthesis II (acetyl cycle): 1, 1
- UMP biosynthesis I: 1, 1
- fatty acid beta-oxidation I (generic): 1, 1
- NADH to hydrogen peroxide electron transfer;NADH to trimethylamine N-oxide electron transfer;NADH to dimethyl sulfoxide electron transfer;nitrate reduction VIII (dissimilatory);NADH to fumarate electron transfer: 1, 1
- 5-oxo-L-proline metabolism: 1, 1
- glycerophosphodiester degradation;glycerol degradation I;glycerol-3-phosphate shuttle: 1, 1
- L-alanine degradation I: 1, 1
- glucose and glucose-1-phosphate degradation;glucose degradation (oxidative);L-ascorbate biosynthesis VI (engineered pathway): 1, 1
- D-altritol and galactitol degradation: 1, 1
- butanol and isobutanol biosynthesis (engineered): 1, 1
- salinosporamide A biosynthesis: 1, 1
- cannabinoid biosynthesis: 1, 1
- pentachlorophenol degradation: 1, 1
- picolinate degradation: 1, 1
- adenosylcobalamin salvage from cobalamin;cobalamin salvage (eukaryotic): 1, 1
- chitin degradation III (Serratia);chitin degradation II (Vibrio): 1, 1
- digitoxigenin biosynthesis: 1, 1
- guanosine nucleotides degradation III;guanosine nucleotides degradation I;guanosine nucleotides degradation II: 1, 1
- nicotine degradation I (pyridine pathway);S-methyl-5-thio-alpha-D-ribose 1-phosphate degradation I: 1, 1
- UDP-N-acetyl-D-glucosamine biosynthesis II;anhydromuropeptides recycling I;UDP-N-acetyl-D-galactosamine biosynthesis II;UDP-N-acetyl-D-glucosamine biosynthesis I: 1, 1
- cyclooctatin biosynthesis: 1, 1
- L-ascorbate biosynthesis I (L-galactose pathway): 1, 1
- L-arginine degradation XII;L-arginine degradation IX (arginine:pyruvate transaminase pathway);L-arginine degradation VIII (arginine oxidase pathway);L-arginine degradation X (arginine monooxygenase pathway): 1, 1
- rutin degradation: 1, 1
- folate transformations I;folate transformations III (E. coli);reductive acetyl coenzyme A pathway I (homoacetogenic bacteria);folate transformations II (plants): 1, 2
- tRNA-uridine 2-thiolation (yeast mitochondria): 1, 1
- folate transformations III (E. coli);folate transformations II (plants);pyrimidine deoxyribonucleotides biosynthesis from CTP;pyrimidine deoxyribonucleosides salvage;pyrimidine deoxyribonucleotides de novo biosynthesis IV;pyrimidine deoxyribonucleotides de novo biosynthesis I;superpathway of pyrimidine deoxyribonucleotides de novo biosynthesis (E. coli);pyrimidine deoxyribonucleotides de novo biosynthesis II: 1, 1
- folate transformations I;folate transformations III (E. coli);folate transformations II (plants): 1, 1
- folate transformations II (plants): 1, 2
- dimethylsulfoniopropanoate degradation III (demethylation): 1, 1
- folate transformations III (E. coli);tetrahydrofolate biosynthesis;folate transformations II (plants): 1, 1
- folate transformations I;L-methionine biosynthesis IV (archaea);L-methionine biosynthesis I;L-methionine biosynthesis III;folate transformations III (E. coli);folate transformations II (plants);L-methionine salvage from L-homocysteine: 1, 1
- folate transformations I;formaldehyde oxidation VII (THF pathway);purine nucleobases degradation II (anaerobic);purine nucleobases degradation I (anaerobic): 1, 3
- lipoate biosynthesis and incorporation I;lipoate biosynthesis and incorporation III (Bacillus);lipoate biosynthesis and incorporation II: 1, 1
- nitrate reduction I (denitrification);nitrate reduction VII (denitrification): 1, 1
- arsenate detoxification III (thioredoxin);arsenate detoxification II (glutaredoxin): 1, 1
- poly(glycerol phosphate) wall teichoic acid biosynthesis: 1, 1
- poly(3-O-beta-D-glucopyranosyl-N-acetylgalactosamine 1-phosphate) wall teichoic acid biosynthesis: 1, 1

Biomass reaction Biomass_v1: 0.000223 10-Formyltetrahydrofolate [cytosol] + 0.000223 2-Octaprenyl-6-hydroxyphenol [cytosol] + 2.6e-05 [2Fe-2S] iron-sulfur cluster [cytosol] + 75.3772 ATP [cytosol] + 2e-06 Biotin [cytosol] + 0.000576 Coenzyme A [cytosol] + 70.0288 H2O [cytosol] + 0.00026 [4Fe-4S] iron-sulfur cluster [cytosol] + 5.5e-05 Undecaprenyl diphosphate [cytosol] + 0.013894 Two disacharide linked murein units, pentapeptide crosslinked tetrapeptide (A2pm->D-ala) (middle of chain) [periplasm] + 0.000223 Flavin adenine dinucleotide oxidized [cytosol] + 0.000223 5,10-Methylenetetrahydrofolate [cytosol] + 0.000447 Nicotinamide adenine dinucleotide phosphate [cytosol] + 0.001831 Nicotinamide adenine dinucleotide [cytosol] + 0.000223 Protoheme [cytosol] + 0.000223 Pyridoxal 5'-phosphate [cytosol] + 0.000223 Riboflavin [cytosol] + 0.000223 S-Adenosyl-L-methionine [cytosol] + 0.000223 Siroheme [cytosol] + 9.8e-05 Succinyl-CoA [cytosol] + 0.000223 5,6,7,8-Tetrahydrofolate [cytosol] + 0.000223 Thiamine diphosphate [cytosol] + DNA [cytosol] + ions [cytosol] + lipids [cytosol] + protein [cytosol] + rna [cytosol] => 75.3772 ADP [cytosol] + 75.3732 Phosphate [cytosol] + 0.773903 Diphosphate [cytosol] + 75.3772 H+ [cytosol]